Arachidonic acid metabolism in Xanthomonas axonopodis pv. citri (strain 306)
Subsystem of Path2Models BMID000000141738, a genome-scale metabolic model of Xanthomonas axonopodis pv. citri (strain 306). It holds 4 reactions and 7 genes.
The model assigns no subsystems; reactions are grouped by the KEGG pathway of their KEGG reaction, so a group may be only a fragment of its pathway. Arrows are two-way because the pipeline did not curate directions.

1. Glutathione: 15-HPETE oxidoreductase, EC 1.11.1.9
   15(S)-HPETE(1-) + 2 glutathione <=> glutathione disulfide(2-) + H2O + 15(S)-HETE(1-)  (intracellular)
   Genes: XAC1457 or XAC1549 or XAC4346

2. Glutathione: 5-HPETE oxidoreductase, EC 1.11.1.9
   2 glutathione + 5(S)-HPTE <=> glutathione disulfide(2-) + H2O + 5-hydroxy-6E,8Z,11Z,14Z-icosatetraenoate  (intracellular)
   Genes: XAC1457 or XAC1549 or XAC4346

3. Phosphatidylcholine 2-acylhydrolase, EC 3.1.1.4
   arachidonate + 1-acylglycerophosphocholine <=> a 1,2-diacyl-sn-glycero-3-phosphocholine + H2O  (intracellular)
   Genes: XAC1463

4. (5-Glutamyl)-peptide:amino-acid 5-glutamyltransferase, EC 2.3.2.2
   H(+) + an L-amino acid + leukotriene C4 <=> 5-L-glutamyl amino acid + leukotriene D4  (intracellular)
   Genes: XAC0305 or XAC2523 or XAC3450